Biosynthesis of ansamycins in Magnetospirillum magneticum (strain AMB-1 / ATCC 700264)
Subsystem of Path2Models BMID000000141680, a genome-scale metabolic model of Magnetospirillum magneticum (strain AMB-1 / ATCC 700264). It holds 1 reaction and 3 genes.
The model assigns no subsystems; reactions are grouped by the KEGG pathway of their KEGG reaction, so a group may be only a fragment of its pathway. Arrows are two-way because the pipeline did not curate directions.

1. sedoheptulose-7-phosphate:D-glyceraldehyde-3-phosphate glycolaldehydetransferase (MNXR60191_i), EC 2.2.1.-, 2.2.1.1
   sedoheptulose 7-phosphate(2-) + 1-deoxy-1-imino-D-erythrose 4-phosphate <-> 3-amino-3-deoxy-D-fructose 6-phosphate + D-ribose 5-phosphate  (intracellular)
   Genes: amb0066 or amb0067 or amb1381